AGORA2 Salmonella enterica subsp enterica serovar Enteritidis str 81 2625: Reactions with no subsystem
Organism: Salmonella enterica subsp enterica serovar Enteritidis str 81 2625
31 reactions and 17 genes.

reaction | equation | compartment | EC | gene rule | PMID
ATP synthase (four protons for one ATP), periplasmatic | ADP [cytosol] + 4 proton [periplasm] + hydrogenphosphate [cytosol] => ATP [cytosol] + Water [cytosol] + 3 proton [cytosol] | several | - | - | -
cytochrome oxidase bd (ubiquinol-8: 2 protons), periplasmatic | 2 proton [cytosol] + 0.5 O2 [cytosol] + Ubiquinol-8 [cytosol] => Water [cytosol] + 2 proton [periplasm] + Ubiquinone-8 [cytosol] | several | - | - | -
formate dehydrogenase (quinone-8: 2 protons), periplasmatic | Formate [cytosol] + 3 proton [cytosol] + Ubiquinone-8 [cytosol] => Carbon dioxide [cytosol] + 2 proton [periplasm] + Ubiquinol-8 [cytosol] | several | - | - | -
frdo | Reduced ferredoxin + Nicotinamide adenine dinucleotide phosphate => Oxidized ferredoxin + proton + Nicotinamide adenine dinucleotide phosphate - reduced | cytosol | 1.18.1.2 | SEEE2625_RS26680 | -
hydrogenase (ubiquinone-8: 2 protons), periplasmatic | Hydrogen [cytosol] + 2 proton [cytosol] + Ubiquinone-8 [cytosol] => 2 proton [periplasm] + Ubiquinol-8 [cytosol] | several | - | - | -
NADH dehydrogenase (ubiquinone-8 ) | proton + Nicotinamide adenine dinucleotide - reduced + Ubiquinone-8 => Nicotinamide adenine dinucleotide + Ubiquinol-8 | cytosol | 1.6.5.3 | SEEE2625_RS32885 | -
NADH dehydrogenase (ubiquinone-8 & 3.5 protons), periplasmatic | 4.5 proton [cytosol] + Nicotinamide adenine dinucleotide - reduced [cytosol] + Ubiquinone-8 [cytosol] => 3.5 proton [periplasm] + Nicotinamide adenine dinucleotide [cytosol] + Ubiquinol-8 [cytosol] | several | - | - | -
Nitrate reductase (Ubiquinol-8), periplasmatic | 2 proton [cytosol] + Nitrate [cytosol] + Ubiquinol-8 [cytosol] => Water [cytosol] + 2 proton [periplasm] + Nitrite [cytosol] + Ubiquinone-8 [cytosol] | several | - | - | -
nitrite Reductase (NADH) | 5 proton + 3 Nicotinamide adenine dinucleotide - reduced + Nitrite => 2 Water + 3 Nicotinamide adenine dinucleotide + Ammonium | cytosol | 1.7.1.15 | 1079475.3.1915_51.peg | -
Nitrite reductase (NADP) | 5 proton + 3 Nicotinamide adenine dinucleotide phosphate - reduced + Nitrite => 2 Water + 3 Nicotinamide adenine dinucleotide phosphate + Ammonium | cytosol | 1.7.1.4 | 1079475.3.1915_51.peg | -
Cytochrome c nitrite reductase | 6 Ferricytochrome c + 2 Water + Ammonium <=> 6 Ferrocytochrome C + 8 proton + Nitrite | cytosol | 1.7.2.2 | SEEE2625_RS36400 | -
Respiratory nitrate reductase, periplasmic (Ubiquinol), periplasmatic | Nitrate [periplasm] + Ubiquinol-8 [cytosol] => Water [periplasm] + Nitrite [periplasm] + Ubiquinone-8 [cytosol] | several | - | - | -
Ammonia-forming cytochrome c nitrite reductase, periplasmic (Menaquinol), periplasmatic | 2 proton [periplasm] + 3 Menaquinol 8 [cytosol] + Nitrite [periplasm] => 2 Water [periplasm] + 3 Menaquinone 8 [cytosol] + Ammonium [periplasm] | several | - | - | -
Hydrogenase (menaquinone8: 2 protons), periplasmatic | Hydrogen [cytosol] + 2 proton [cytosol] + Menaquinone 8 [cytosol] => 2 proton [periplasm] + Menaquinol 8 [cytosol] | several | - | - | -
Cytochrome oxidase, proton pump (Menaquinol), periplasmatic | 4 proton [cytosol] + Menaquinol 8 [cytosol] + 0.5 O2 [cytosol] => Water [cytosol] + 4 proton [periplasm] + Menaquinone 8 [cytosol] | several | - | - | -
NADH dehydrogenase (menaquinone-8 & 0 protons) | proton + Menaquinone 8 + Nicotinamide adenine dinucleotide - reduced => Menaquinol 8 + Nicotinamide adenine dinucleotide | cytosol | 1.6.5.3 | SEEE2625_RS32885 | -
cytochrome oxidase bd (menaquinol-8: 2 protons), periplasmatic | 2 proton [cytosol] + Menaquinol 8 [cytosol] + 0.5 O2 [cytosol] => Water [cytosol] + 2 proton [periplasm] + Menaquinone 8 [cytosol] | several | - | - | -
bio1 | 0.0030965 10-Formyltetrahydrofolate + 0.0030965 2-Demethylmenaquinone 8 + 0.0030965 5-Methyltetrahydrofolate + 0.0030965 acyl carrier protein + 0.025011 Peptidoglycan polymer (n subunits) + 0.0030965 Adenosylcobalamin + 0.42793 L-alanine + 0.0030965 S-Adenosyl-L-methionine + 0.2467 L-arginine + 0.20083 L-asparagine + 0.20083 L-aspartate + 40.1102 ATP + 0.0030965 calcium(2+) + 0.0030965 Chloride + 0.010648 cardiolipin (tetraoctadecanoyl, n-C18:0) + 0.010648 cardiolipin (14-methyl-hexadecanoyl, anteiso-C17) + 0.010648 cardiolipin (15-methyl-hexadecanoyl, iso-C17) + 0.0030965 Coenzyme A + 0.0030965 Co2+ + 0.025011 core oligosaccharide lipid A + 0.084104 CTP + 0.0030965 Cu2+ + 0.076147 L-cysteine + 0.015348 dATP + 0.016693 dCTP + 0.016693 dGTP + DNA replication + 0.02504 dTDP-L-rhamnose + 0.015348 dTTP + 0.0030965 Flavin adenine dinucleotide oxidized + 0.0030965 Fe2+ + 0.0030965 Fe3+ + 0.21909 L-glutamine + 0.21909 L-glutamate + 0.50987 Glycine + 0.0030965 Reduced glutathione + 0.13541 GTP + 35.5403 Water + 0.079264 L-histidine + 0.2418 L-isoleucine + 0.0030965 potassium + 0.02504 KDO(2)-lipid IV(A) with laurate + 0.37539 L-leucine + 0.28544 L-lysine + 0.1278 L-methionine + 0.0030965 magnesium + 0.0030965 Mn2+ + 0.0030965 Menaquinone 8 + 0.0030965 Nicotinamide adenine dinucleotide + 0.0030965 Nicotinamide adenine dinucleotide phosphate + 0.010648 phosphatidylethanolamine (dioctadecanoyl, n-C18:0) + 0.010648 Phosphatidylethanolamine (14-methyl-hexadecanoyl, anteiso-C17) + 0.010648 Phosphatidylethanolamine (15-methyl-hexadecanoyl, iso-C17) + 0.010648 Phosphatidylglycerol (dioctadecanoyl, n-C18:0) + 0.010648 Phosphatidylglycerol (14-methyl-hexadecanoyl, anteiso-C17) + 0.010648 Phosphatidylglycerol (15-methyl-hexadecanoyl, iso-C17) + 0.15452 L-phenylalanine + 0.0030965 Protoheme + 0.18435 L-proline + Protein biosynthesis + 0.0030965 Putrescine + 0.0030965 Pyridoxal 5-phosphate + 0.0030965 Ubiquinone-8 + 0.0030965 Riboflavin + RNA transcription + 0.17946 L-serine + 0.0030965 Siroheme + 0.0030965 sulfate + 0.0030965 Spermidine + 0.0030965 5,6,7,8-Tetrahydrofolate + 0.0030965 Thiamine diphosphate + 0.21107 L-threonine + 0.047202 L-tryptophan + 0.12068 L-tyrosine + 0.025011 Undecaprenyl diphosphate + 0.090832 UTP + 0.35223 L-valine + 0.0030965 Zinc => 0.025011 Peptidoglycan polymer (n-1 subunits) + 40 ADP + 0.0030965 apoprotein + Produced biomass + 0.0030965 Cobinamide + 0.0030965 5,6-Dimethylbenzimidazole + 40 proton + 39.9969 hydrogenphosphate + 0.4846 Diphosphate | cytosol | - | - | -
Dimethyl sulfoxide reductase (Menaquinol 8) | Dimethyl sulfoxide + Menaquinol 8 => Dimethyl sulfide + Water + Menaquinone 8 | cytosol | 1.8.5.3 | (SEEE2625_RS36245 or SEEE2625_RS28600 or SEEE2625_RS25635) and (SEEE2625_RS36250 or SEEE2625_RS25640) and (SEEE2625_RS25645 or SEEE2625_RS27135) | -
Dimethyl sulfoxide reductase (Menaquinol), periplasmatic | Dimethyl sulfoxide [periplasm] + Menaquinol 8 [cytosol] => Dimethyl sulfide [periplasm] + Water [periplasm] + Menaquinone 8 [cytosol] | several | - | - | -
Nitrate reductase (Menaquinol-8), periplasmatic | 2 proton [cytosol] + Menaquinol 8 [cytosol] + Nitrate [cytosol] => Water [cytosol] + 2 proton [periplasm] + Menaquinone 8 [cytosol] + Nitrite [cytosol] | several | - | - | -
Respiratory nitrate reductase, periplasmic (Menaquinol), periplasmatic | Menaquinol 8 [cytosol] + Nitrate [periplasm] => Water [periplasm] + Menaquinone 8 [cytosol] + Nitrite [periplasm] | several | - | - | -
Ammonia-forming cytochrome c nitrite reductase, periplasmic (Ubiquinol), periplasmatic | 2 proton [periplasm] + Nitrite [periplasm] + 3 Ubiquinol-8 [cytosol] => 2 Water [periplasm] + Ammonium [periplasm] + 3 Ubiquinone-8 [cytosol] | several | - | - | -
Trimethylamine N-oxide reductase (menaquinol 8) | proton + Menaquinol 8 + Trimethylamine N-oxide => Water + Menaquinone 8 + trimethylamine | cytosol | 1.6.6.9 | (SEEE2625_RS36250 or SEEE2625_RS25640) and (SEEE2625_RS36245 or SEEE2625_RS25635 or SEEE2625_RS28600) and (SEEE2625_RS27135 or SEEE2625_RS25645) | -
Trimethylamine N-oxide reductase menaquinol 8 (extracellular) irreversible, periplasmatic | proton [periplasm] + Menaquinol 8 [cytosol] + Trimethylamine N-oxide [periplasm] => Water [periplasm] + Menaquinone 8 [cytosol] + trimethylamine [periplasm] | several | - | - | -
Trimethylamine N-oxide reductase demethylmenaquinol 8 (extracellular), periplasmatic | 2-Demethylmenaquinol 8 [cytosol] + proton [periplasm] + Trimethylamine N-oxide [periplasm] <=> 2-Demethylmenaquinone 8 [cytosol] + Water [periplasm] + trimethylamine [periplasm] | several | - | - | -
Hydrogenase (Demethylmenaquinone-8: 2 protons) | 2-Demethylmenaquinone 8 + Hydrogen => 2-Demethylmenaquinol 8 | cytosol | 1.12.99.6 | (SEEE2625_RS26060 or SEEE2625_RS43350 or SEEE2625_RS46535) and (SEEE2625_RS46530 or SEEE2625_RS26055 or SEEE2625_RS43335) | -
Dimethyl sulfoxide reductase (Demethylmenaquinol 8) | 2-Demethylmenaquinol 8 + Dimethyl sulfoxide => 2-Demethylmenaquinone 8 + Dimethyl sulfide + Water | cytosol | 1.8.5.3 | (SEEE2625_RS25640 or SEEE2625_RS36250) and (SEEE2625_RS36245 or SEEE2625_RS25635 or SEEE2625_RS28600) and (SEEE2625_RS25645 or SEEE2625_RS27135) | -
NADH dehydrogenase (demethylmenaquinone-8 & 0 protons) | 2-Demethylmenaquinone 8 + proton + Nicotinamide adenine dinucleotide - reduced => 2-Demethylmenaquinol 8 + Nicotinamide adenine dinucleotide | cytosol | 1.6.5.3 | SEEE2625_RS32885 | -
Dimethyl sulfoxide reductase (2-demethylmenaquinone), periplasmatic | 2-Demethylmenaquinol 8 [cytosol] + Dimethyl sulfoxide [periplasm] => 2-Demethylmenaquinone 8 [cytosol] + Dimethyl sulfide [periplasm] + Water [periplasm] | several | - | - | -
Trimethylamine N-oxide reductase (demethylmenaquinol 8) | 2-Demethylmenaquinol 8 + proton + Trimethylamine N-oxide => 2-Demethylmenaquinone 8 + Water + trimethylamine | cytosol | 1.6.6.9 | (SEEE2625_RS28600 or SEEE2625_RS25635 or SEEE2625_RS36245) and (SEEE2625_RS36250 or SEEE2625_RS25640) and (SEEE2625_RS27135 or SEEE2625_RS25645) | -